SRR9220019.asm1 (Gibbons-Lab/2021_microbiome_course_data): Glycolysis
Organism: an organism or community that the file does not name
4 reactions and 3 genes.
The model file names no subsystems; reactions are grouped by the subsystem or pathway that their identifiers have in BiGG, VMH, KEGG or MetaCyc, so a group may be only a fragment of its pathway.

1. Dehydrogluconokinase (2DHGLCK), EC 2.7.1.13
   2-Dehydro-D-gluconate + ATP + 2 H+ -> 6-Phospho-2-dehydro-D-gluconate + ADP  (cytosol)
   Genes: k141_62_4

2. Phosphogluconate 2 dehydrogenase (PGLCNDH), EC 1.1.1.43
   6-Phospho-2-dehydro-D-gluconate + NADPH <-> 6-Phospho-D-gluconate + 2 H+ + NADP+  (cytosol)
   Genes: k141_115_50

3. Gluconate 2 dehydrogenase  periplasm (GAD2ktpp)
   D-Gluconate [periplasm] + Ubiquinone-8 [cytosol] <-> 2-Dehydro-D-gluconate [periplasm] + Ubiquinol-8 [cytosol]

4. PDH2
   CoA + FMN C17H19N4O9P + H+ + Pyruvate -> Acetyl-CoA + CO2 + Reduced FMN  (cytosol)
   Genes: k141_2_69